Chlorocyclohexane and chlorobenzene degradation in Clostridioides difficile M68
Subsystem of 699037.5 (emmamglass/PATHGENN), a genome-scale metabolic model of Clostridioides difficile M68. It holds 7 reactions and 4 genes.
The model file names no subsystems; reactions are grouped by the subsystem or pathway that their identifiers have in BiGG, VMH, KEGG or MetaCyc, so a group may be only a fragment of its pathway.
The model names genes by KEGG entries, such as psuu:Psuf_018500. These are probably homologs, not this organism's own genes.

1. rxn03691 (rxn03691_c), EC 5.5.1.1
   3-Chloro-cis,cis-muconate + H+ <=> Protoanemonin + Cl- + CO2  (cytosol)
   Genes: psuu:Psuf_018500

2. Chloroacetic acid halidohydrolase (rxn03599_c), EC 3.8.1.2, 3.8.1.3
   H2O + Chloroacetic acid <=> H+ + Cl- + Glycolate  (cytosol)
   Genes: cdf:CD630_17350

3. Protoanemonin lactonohydrolase (rxn03800_c), EC 3.1.1.45
   H2O + Protoanemonin <=> cis-Acetylacrylate + H+  (cytosol)
   Genes: mgy:MGMSRv2__3679 or pla:Plav_2252

4. 4-carboxymethylenebut-2-en-4-olide lactonohydrolase (rxn38509_c), EC 3.1.1.45
   trans-4-Carboxymethylenebut-2-en-4-olide + H2O <=> Maleylacetate + H+  (cytosol)
   Genes: mgy:MGMSRv2__3679 or pla:Plav_2252

5. 4-Carboxymethylenebut-2-en-4-olide lactonohydrolase (rxn38059_c), EC 3.1.1.45
   4-Carboxymethylenebut-2-en-4-olide + H2O <=> H+ + Maleylacetate  (cytosol)
   Genes: mgy:MGMSRv2__3679 or pla:Plav_2252

6. 4-carboxymethylenebut-2-en-4-olide lactonohydrolase (rxn04650_c), EC 3.1.1.45
   2,5-Dichloro-carboxymethylenebut-2-en-4-olide + H2O => 2,5-Dichloro-4-oxohex-2-enedioate + H+  (cytosol)
   Genes: mgy:MGMSRv2__3679 or pla:Plav_2252

7. 2,3,5-trichlorodienelactone lactonohydrolase (rxn15998_c), EC 3.1.1.45
   2,3,5-Trichlorodienelactone + H2O => 2,3,5-Trichloromaleylacetate + H+  (cytosol)
   Genes: mgy:MGMSRv2__3679 or pla:Plav_2252

Genes: psuu:Psuf_018500, mgy:MGMSRv2__3679, pla:Plav_2252, cdf:CD630_17350